1898206.0 (lanl/friendlyNets): Reactions with no subsystem (part 1 of 2)
Organism: Spirochaetaceae bacterium
234 reactions and 204 genes.

- fa6 + ATP + CoA → AMP + fa6coa + PPi in the cytosol. FACOAL160(ISO) (EC 6.2.1.3), encoded by UCF96362.1 or UCF99258.1.
- NAD + (S,S)-2,3-Butanediol ⇌ NADH + (S)-Acetoin + H+ in the cytosol. (S,S)-Butane-2,3-diol:NAD+ oxidoreductase, encoded by UCF99434.1 or UCF99438.1 or UCF95920.1.
- Myristoyl-ACP + CoA ⇌ Myristoyl-CoA + ACP in the cytosol. [Acyl-carrier-protein] acetyltransferase, encoded by UCF95933.1.
- Octodecanoyl-ACP + CoA + H+ ⇌ strcoa + ACP in the cytosol. stearyl-ACP:[acyl-carrier-protein] transferase (EC 2.3.1.3), encoded by UCF95933.1.
- ATP + ACP + hexadecenoate → Hexadecenoyl-ACP + PPi + AMP + 2 H+ in the cytosol. acyl-[acyl-carrier-protein] synthetase  (n-C16:1) (EC 6.2.1.20), encoded by UCF98954.1.
- ATP + ddca + ACP → PPi + AMP + H+ + Dodecanoyl-ACP in the cytosol. laurate-[acyl-carrier-protein] ligase (EC 6.2.1.20), encoded by UCF98954.1.
- Glycerol-3-phosphate + Dodecanoyl-ACP → ACP + 1-dodecanoyl-sn-glycerol 3-phosphate in the cytosol. glycerol-3-phosphate acyltransferase (C12:0) (EC 2.3.1.15), encoded by UCF98954.1.
- ATP + ACP + tetradecenoate → PPi + AMP + 2 H+ + Tetradecenoyl-ACP in the cytosol. acyl-[acyl-carrier-protein] synthetase  (n-C14:1) (EC 6.2.1.20), encoded by UCF98954.1.
- Tetradecenoyl-ACP + 2 H+ + Glycerol-3-phosphate → ACP + 1-tetradec-7-enoyl-sn-glycerol 3-phosphate in the cytosol. glycerol-3-phosphate acyltransferase (C14:1) (EC 2.3.1.15), encoded by UCF98954.1.
- 0.00280616 Heme + 0.00280616 Riboflavin + 0.00280616 Siroheme + 0.00280616 FMN + 0.0311453 phosphatidylethanolamine dioctadecanoyl + 0.0311453 Phosphatidylglycerol dioctadecanoyl + 0.00280616 Mn2+ + 0.00280616 BIOT + 0.0250106 core oligosaccharide lipid A + 0.00280616 Ca2+ + 0.0311453 Stearoylcardiolipin (B. subtilis) + 0.00280616 Cl- + 0.00280616 Calomide + 0.00280616 Tetrahydrofolate + 0.00280616 Ubiquinone-8 + 0.00280616 Fe2+ + 0.0250106 Peptidoglycan polymer (n subunits) + 0.00280616 Menaquinone 8 + 0.00280616 NAD + 40.1102 ATP + 0.219088 L-Glutamate + 0.0908319 UTP + 0.00280616 Spermidine + 0.00280616 CoA + 0.00280616 Sulfate + 0.427934 L-Alanine + DNA replication + 0.00280616 Zn2+ + 0.211073 L-Threonine + 0.00280616 10-Formyltetrahydrofolate + 0.00280616 Pyridoxal phosphate + 0.00280616 ACP + 0.246697 L-Arginine + 0.00280616 S-Adenosyl-L-methionine + 0.0157642 TTP + Protein biosynthesis + 0.135407 GTP + 0.375389 L-Leucine + 0.00280616 GSH + 0.00280616 Co2+ + 0.00280616 Cu2+ + 0.200831 L-Aspartate + 0.184355 L-Proline + 0.0841036 CTP + 0.00280616 2-Demethylmenaquinone 8 + 0.241799 L-Isoleucine + 0.219088 L-Glutamine + 0.00280616 NADP + 0.00280616 5-Methyltetrahydrofolate + 0.50987 Glycine + 0.154519 L-Phenylalanine + RNA transcription + 0.00280616 Putrescine + 0.0162769 dCTP + 0.200831 L-Asparagine + 0.127801 L-Methionine + 0.00280616 UDP-N-acetylglucosamine + 0.0157642 dATP + 0.352233 L-Valine + 0.0250106 Bactoprenyl diphosphate + 0.120677 L-Tyrosine + 0.0472019 L-Tryptophan + 0.0162769 dGTP + 0.00280616 fe3 + 0.0761465 L-Cysteine + 0.00280616 TPP + 0.0792636 L-Histidine + 35.5403 H2O + 0.00280616 FAD + 0.179456 L-Serine + 0.00280616 K+ + 0.285438 L-Lysine + 0.00280616 Mg → Biomass + 0.00280616 Dimethylbenzimidazole + 0.00280616 apo-ACP + 40 ADP + 40 H+ + 0.4846 PPi + 39.9972 Phosphate + 0.0250106 Peptidoglycan polymer (n-1 subunits) + 0.00280616 Cobinamide in the cytosol. biomass, no gene assigned.
- Peptidoglycan polymer (n-1 subunits) + Undecaprenyl-diphospho-N-acetylmuramoyl--N-acetylglucosamine-L-ala-D-glu-meso-2-6-diaminopimeloyl-D-ala-D-ala ⇌ Bactoprenyl diphosphate + Peptidoglycan polymer (n subunits) in the cytosol. Peptidoglycan subunit synthesis, encoded by UCF96207.1 or UCF97234.1 or UCF98182.1.
- 1-tetradec-7-enoyl-sn-glycerol 3-phosphate + H2O → tetradecenoate + 2 H+ + Glycerol-3-phosphate in the cytosol. Lysophospholipase L1 (2-acylglycerophosphotidate, n-C14:1) (periplasm) (EC 3.1.1.5), encoded by UCF99806.1.
- Glycerol-3-phosphate + CDP-1,2-diisopentadecanoylglycerol ⇌ Diisopentadecanoylphosphatidylglycerophosphate + CMP in the cytosol. isopentadecanoyl-CDPdiacylglycerol:sn-glycerol-3-phosphate 3-phosphatidyltransferase (EC 2.7.8.5), encoded by UCF97079.1.
- 2-dodecanoyl-sn-glycerol 3-phosphate + H2O ⇌ ddca + 2 H+ + Glycerol-3-phosphate in the cytosol. Lysophospholipase L2 (2-acylglycerophosphotidate, n-C12:0) (EC 3.1.1.5), encoded by UCF99806.1.
- 1-dodecanoyl-sn-glycerol 3-phosphate + H2O ⇌ H+ + Glycerol-3-phosphate + ddca in the cytosol. Lysophospholipase L1 (2-acylglycerophosphotidate, n-C12:0) (periplasm) (EC 3.1.1.5), encoded by UCF99806.1.
- 2-octadec-11-enoyl-sn-glycerol 3-phosphate + H2O ⇌ octadecenoate + 2 H+ + Glycerol-3-phosphate in the cytosol. Lysophospholipase L2 (2-acylglycerophosphotidate, n-C18:1) (EC 3.1.1.5), encoded by UCF99806.1.
- 1-octadec-11-enoyl-sn-glycerol 3-phosphate + H2O ⇌ 2 H+ + Glycerol-3-phosphate + octadecenoate in the cytosol. Lysophospholipase L1 (2-acylglycerophosphotidate, n-C18:1) (periplasm) (EC 3.1.1.5), encoded by UCF99806.1.
- CDP-1,2-dianteisopentadecanoylglycerol + Glycerol-3-phosphate ⇌ Dianteisopentadecanoylphosphatidylglycerophosphate + CMP in the cytosol. anteisopentadecanoyl-CDPdiacylglycerol:sn-glycerol-3-phosphate 3-phosphatidyltransferase (EC 2.7.8.5), encoded by UCF97079.1.
- 1-hexadecanoyl-sn-glycerol 3-phosphate + H2O ⇌ 2 H+ + Glycerol-3-phosphate + Palmitate in the cytosol. Lysophospholipase L1 (2-acylglycerophosphotidate, n-C16:0) (periplasm) (EC 3.1.1.5), encoded by UCF99806.1.
- CDP-1,2-dihexadecanoylglycerol + Glycerol-3-phosphate ⇌ Phosphatidylglycerophosphate dihexadecanoyl + CMP in the cytosol. Phosphatidylglycerol synthase (n-C16:0) (EC 2.7.8.5), encoded by UCF97079.1.
- CDP-1,2-dioctadec-11-enoylglycerol + Glycerol-3-phosphate ⇌ Phosphatidylglycerophosphate dioctadec-11-enoyl + CMP in the cytosol. Phosphatidylglycerol synthase (n-C18:1) (EC 2.7.8.5), encoded by UCF97079.1.
- 2-octadecanoyl-sn-glycerol 3-phosphate + H2O ⇌ ocdca + 2 H+ + Glycerol-3-phosphate in the cytosol. Lysophospholipase L2 (2-acylglycerophosphotidate, n-C18:0) (EC 3.1.1.5), encoded by UCF99806.1.
- 1-octadecanoyl-sn-glycerol 3-phosphate + H2O ⇌ H+ + Glycerol-3-phosphate + ocdca in the cytosol. Lysophospholipase L1 (2-acylglycerophosphotidate, n-C18:0) (periplasm) (EC 3.1.1.5), encoded by UCF99806.1.
- Glycerol-3-phosphate + CDP-1,2-diisohexadecanoylglycerol ⇌ Diisohexadecanoylphosphatidylglycerophosphate + CMP in the cytosol. isohexadecanoyl-CDPdiacylglycerol:sn-glycerol-3-phosphate 3-phosphatidyltransferase (EC 2.7.8.5), encoded by UCF97079.1.
- 2-hexadec-9-enoyl-sn-glycerol 3-phosphate + H2O ⇌ 2 H+ + Glycerol-3-phosphate + hexadecenoate in the cytosol. Lysophospholipase L2 (2-acylglycerophosphotidate, n-C16:1) (EC 3.1.1.5), encoded by UCF99806.1.
- Glycerol-3-phosphate + Menaquinone 8 → Glycerone-phosphate + Menaquinol 8 in the cytosol. glycerol-3-phosphate dehydrogenase (menaquinone-8) (EC 1.1.99.5), encoded by UCG00243.1.
- Menaquinol 8 + Fumarate ⇌ Menaquinone 8 + Succinate in the cytosol. fumarate reductase (EC 1.3.99.1), encoded by UCF98282.1 or UCF97998.1 or UCF98282.1 or UCF97998.1.
- Fumarate + 2-Demethylmenaquinol 8 ⇌ 2-Demethylmenaquinone 8 + Succinate in the cytosol. fumarate reductase (EC 1.3.99.1), encoded by UCF98282.1 or UCF97998.1 or UCF98282.1 or UCF97998.1.
- Glycolate + 2-Demethylmenaquinone 8 → Glyoxalate + 2-Demethylmenaquinol 8 in the cytosol. Glycolate oxidase, encoded by UCF96912.1 or UCF95848.1.
- Glycolate + Ubiquinone-8 ⇌ Glyoxalate + Ubiquinol-8 in the cytosol. Glycolate oxidase, encoded by UCF96912.1 or UCF95848.1.
- NH3 + Glyoxalate → Iminoglycine + H2O in the cytosol. RXN-13329, no gene assigned.
- S-Adenosyl-L-methionine + 2-Demethylmenaquinone 8 → S-Adenosyl-homocysteine + H+ + Menaquinone 8 in the cytosol. S-adenosylmethione:2-demethylmenaquinone methyltransferase, no gene assigned.
- Glycolate + Menaquinone 8 → Glyoxalate + Menaquinol 8 in the cytosol. Glycolate oxidase, encoded by UCF96912.1 or UCF95848.1.
- Glycerol-3-phosphate + CDP-1,2-dioctadecanoylglycerol ⇌ Phosphatidylglycerophosphate dioctadecanoyl + CMP in the cytosol. Phosphatidylglycerol synthase (n-C18:0) (EC 2.7.8.5), encoded by UCF97079.1.
- H2O + Phosphatidylglycerophosphate dioctadecanoyl → Phosphate + H+ + Phosphatidylglycerol dioctadecanoyl in the cytosol. phosphatidylglycerol phosphate phosphatase (n-C18:0) (EC 3.1.3.27), no gene assigned.
- 2 Phosphatidylglycerol dioctadecanoyl → Glycerol + Stearoylcardiolipin (B. subtilis) in the cytosol. stearoyl-cardiolipin synthase, no gene assigned.
- 2-hexadecanoyl-sn-glycerol 3-phosphate + H2O ⇌ 2 H+ + Glycerol-3-phosphate + Palmitate in the cytosol. Lysophospholipase L2 (2-acylglycerophosphotidate, n-C16:0) (EC 3.1.1.5), encoded by UCF99806.1.
- Glycerol-3-phosphate + CDP-1,2-ditetradec-7-enoylglycerol ⇌ Phosphatidylglycerophosphate ditetradec-7-enoyl + CMP in the cytosol. Phosphatidylglycerol synthase (n-C14:1) (EC 2.7.8.5), encoded by UCF97079.1.
- 2-tetradecanoyl-sn-glycerol 3-phosphate + H2O ⇌ 2 H+ + Glycerol-3-phosphate + Myristic acid in the cytosol. Lysophospholipase L2 (2-acylglycerophosphotidate, n-C14:0) (EC 3.1.1.5), encoded by UCF99806.1.
- Glycerophosphoserine + H2O ⇌ L-Serine + H+ + Glycerol-3-phosphate in the cytosol. Glycerophosphodiester phosphodiesterase (Glycerophosphoserine) (EC 3.1.4.46), encoded by UCF97434.1 or UCF98901.1 or UCF98903.1.
- L-Serine + CDP-1,2-dioctadecanoylglycerol → CMP + 2 H+ + phosphatidylserine dioctadecanoyl in the cytosol. Phosphatidylserine syntase (n-C18:0) (EC 2.7.8.8), no gene assigned.
- phosphatidylserine dioctadecanoyl + 2 H+ → CO2 + phosphatidylethanolamine dioctadecanoyl in the cytosol. Phosphatidylserine decarboxylase (n-C18:0) (EC 4.1.1.65), no gene assigned.
- Glycerol-3-phosphate + CDP-1,2-dianteisoheptadecanoylglycerol ⇌ Dianteisoheptadecanoylphosphatidylglycerophosphate + CMP in the cytosol. anteisoheptadecanoyl-CDPdiacylglycerol:sn-glycerol-3-phosphate 3-phosphatidyltransferase (EC 2.7.8.5), encoded by UCF97079.1.
- CDP-1,2-ditetradecanoylglycerol + Glycerol-3-phosphate ⇌ Phosphatidylglycerophosphate ditetradecanoyl + CMP in the cytosol. Phosphatidylglycerol synthase (n-C14:0) (EC 2.7.8.5), encoded by UCF97079.1.
- CDP-1,2-diisoheptadecanoylglycerol + Glycerol-3-phosphate ⇌ Diisoheptadecanoylphosphatidylglycerophosphate + CMP in the cytosol. isoheptadecanoyl-CDPdiacylglycerol:sn-glycerol-3-phosphate 3-phosphatidyltransferase (EC 2.7.8.5), encoded by UCF97079.1.
- Palmitoyl-ACP + 2 H+ + Glycerol-3-phosphate → ACP + 1-hexadecanoyl-sn-glycerol 3-phosphate in the cytosol. glycerol-3-phosphate acyltransferase (C16:0) (EC 2.3.1.15), encoded by UCF98954.1.
- 1-hexadec-9-enoyl-sn-glycerol 3-phosphate + H2O ⇌ 2 H+ + Glycerol-3-phosphate + hexadecenoate in the cytosol. Lysophospholipase L1 (2-acylglycerophosphotidate, n-C16:1) (periplasm) (EC 3.1.1.5), encoded by UCF99806.1.
- Glycerol-3-phosphate + CDP-1,2-diisotetradecanoylglycerol ⇌ Diisotetradecanoylphosphatidylglycerophosphate + CMP in the cytosol. isotetradecanoyl-CDPdiacylglycerol:sn-glycerol-3-phosphate 3-phosphatidyltransferase (EC 2.7.8.5), encoded by UCF97079.1.
- 1-tetradecanoyl-sn-glycerol 3-phosphate + H2O ⇌ H+ + Glycerol-3-phosphate + Myristic acid in the cytosol. Lysophospholipase L1 (2-acylglycerophosphotidate, n-C14:0) (periplasm) (EC 3.1.1.5), encoded by UCF99806.1.
- Glycerol-3-phosphate + CDP-1,2-didodecanoylglycerol ⇌ Phosphatidylglycerophosphate didodecanoyl + CMP in the cytosol. Phosphatidylglycerol synthase (n-C12:0) (EC 2.7.8.5), encoded by UCF97079.1.
- Glycerol-3-phosphate + CDP-1,2-dihexadec-9-enoylglycerol ⇌ Phosphatidylglycerophosphate dihexadec-9-enoyl + CMP in the cytosol. Phosphatidylglycerol synthase (n-C16:1) (EC 2.7.8.5), encoded by UCF97079.1.
- 2-Acyl-sn-glycero-3-phosphoethanolamine tetradecanoyl + H2O ⇌ Myristic acid + H+ + Glycerophosphoethanolamine in the cytosol. Lysophospholipase L2 (2-acylglycerophosphoethanolamine, n-C14:0) (EC 3.1.1.5), encoded by UCF99806.1.
- 1-Acyl-sn-glycero-3-phosphoethanolamine hexadec-9-enoyl + H2O ⇌ Glycerophosphoethanolamine + hexadecenoate + H+ in the cytosol. Lysophospholipase L1 (2-acylglycerophosphoethanolamine, n-C16:1) (periplasm) (EC 3.1.1.5), encoded by UCF99806.1.
- 2-Acyl-sn-glycero-3-phosphoethanolamine dodecanoyl + H2O ⇌ H+ + Glycerophosphoethanolamine + ddca in the cytosol. Lysophospholipase L2 (2-acylglycerophosphoethanolamine, n-C12:0) (EC 3.1.1.5), encoded by UCF99806.1.
- L-2-Lysophosphatidylethanolamine + H2O ⇌ H+ + Glycerophosphoethanolamine + octadecenoate in the cytosol. Lysophospholipase L1 (2-acylglycerophosphoethanolamine, n-C18:1) (periplasm) (EC 3.1.1.5), encoded by UCF99806.1.
- 2-Acyl-sn-glycero-3-phosphoethanolamine (n-C16:0) + H2O ⇌ Palmitate + H+ + Glycerophosphoethanolamine in the cytosol. Lysophospholipase L2 (2-acylglycerophosphoethanolamine, n-C16:0) (EC 3.1.1.5), encoded by UCF99806.1.
- 1-Acyl-sn-glycero-3-phosphoglycerol hexadecanoyl + H2O ⇌ H+ + Palmitate + Glycerophosphoglycerol in the cytosol. Lysophospholipase L1 (2-acylglycerophosphoglycerol, n-C16:0) (periplasm) (EC 3.1.1.5), encoded by UCF99806.1.
- H2O + 2-Acyl-sn-glycero-3-phosphoglycerol hexadecanoyl ⇌ H+ + Palmitate + Glycerophosphoglycerol in the cytosol. Lysophospholipase L2 (2-acylglycerophosphoglycerol, n-C16:0) (EC 3.1.1.5), encoded by UCF99806.1.
- 1-Acyl-sn-glycero-3-phosphoethanolamine hexadecanoyl + H2O ⇌ H+ + Palmitate + Glycerophosphoethanolamine in the cytosol. Lysophospholipase L1 (2-acylglycerophosphoethanolamine, n-C16:0) (periplasm) (EC 3.1.1.5), encoded by UCF99806.1.
- 2-Acyl-sn-glycero-3-phosphoethanolamine octadec-11-enoyl + H2O ⇌ H+ + Glycerophosphoethanolamine + octadecenoate in the cytosol. Lysophospholipase L2 (2-acylglycerophosphoethanolamine, n-C18:1) (EC 3.1.1.5), encoded by UCF99806.1.
- 2-Acyl-sn-glycero-3-phosphoethanolamine (n-C18:0) + H2O ⇌ H+ + Glycerophosphoethanolamine + ocdca in the cytosol. Lysophospholipase L2 (2-acylglycerophosphoethanolamine, n-C18:0) (EC 3.1.1.5), encoded by UCF99806.1.
- 1-Acyl-sn-glycero-3-phosphoethanolamine tetradecanoyl + H2O ⇌ H+ + Glycerophosphoethanolamine + Myristic acid in the cytosol. Lysophospholipase L1 (2-acylglycerophosphoethanolamine, n-C14:0) (periplasm) (EC 3.1.1.5), encoded by UCF99806.1.
- 1-Acyl-sn-glycero-3-phosphoethanolamine dodecanoyl + H2O ⇌ H+ + Glycerophosphoethanolamine + ddca in the cytosol. Lysophospholipase L1 (2-acylglycerophosphoethanolamine, n-C12:0) (periplasm) (EC 3.1.1.5), encoded by UCF99806.1.
- 1-Acyl-sn-glycero-3-phosphoethanolamine tetradec-7-enoyl + H2O ⇌ H+ + Glycerophosphoethanolamine + tetradecenoate in the cytosol. Lysophospholipase L1 (2-acylglycerophosphoethanolamine, n-C14:1) (periplasm) (EC 3.1.1.5), encoded by UCF99806.1.
- 2-Acyl-sn-glycero-3-phosphoethanolamine hexadec-9-enoyl + H2O ⇌ H+ + Glycerophosphoethanolamine + hexadecenoate in the cytosol. Lysophospholipase L2 (2-acylglycerophosphoethanolamine, n-C16:1) (EC 3.1.1.5), encoded by UCF99806.1.
- 1-Acyl-sn-glycero-3-phosphoglycerol hexadec-9-enoyl + H2O ⇌ H+ + Glycerophosphoglycerol + hexadecenoate in the cytosol. Lysophospholipase L1 (2-acylglycerophosphoglycerol, n-C16:1) (periplasm) (EC 3.1.1.5), encoded by UCF99806.1.
- Glycerophosphoglycerol + H2O → Glycerol + H+ + Glycerol-3-phosphate in the cytosol. Glycerophosphodiester phosphodiesterase (Glycerophosphoglycerol) (EC 3.1.4.46), encoded by UCF97434.1 or UCF98901.1 or UCF98903.1.
- 2-Acyl-sn-glycero-3-phosphoglycerol dodecanoyl + H2O ⇌ H+ + ddca + Glycerophosphoglycerol in the cytosol. Lysophospholipase L2 (2-acylglycerophosphoglycerol, n-C12:0) (EC 3.1.1.5), encoded by UCF99806.1.
- 1-Acyl-sn-glycero-3-phosphoglycerol dodecanoyl + H2O ⇌ H+ + ddca + Glycerophosphoglycerol in the cytosol. Lysophospholipase L1 (2-acylglycerophosphoglycerol, n-C12:0) (periplasm) (EC 3.1.1.5), encoded by UCF99806.1.
- 1-Acyl-sn-glycero-3-phosphoglycerol octadecanoyl + H2O ⇌ H+ + ocdca + Glycerophosphoglycerol in the cytosol. Lysophospholipase L1 (2-acylglycerophosphoglycerol, n-C18:0) (periplasm) (EC 3.1.1.5), encoded by UCF99806.1.
- 2-Acyl-sn-glycero-3-phosphoglycerol octadecanoyl + H2O ⇌ H+ + ocdca + Glycerophosphoglycerol in the cytosol. Lysophospholipase L2 (2-acylglycerophosphoglycerol, n-C18:0) (EC 3.1.1.5), encoded by UCF99806.1.
- 1-Acyl-sn-glycero-3-phosphoglycerol tetradec-7-enoyl + H2O ⇌ H+ + Glycerophosphoglycerol + tetradecenoate in the cytosol. Lysophospholipase L1 (2-acylglycerophosphoglycerol, n-C14:1) (periplasm) (EC 3.1.1.5), encoded by UCF99806.1.
- 2-Acyl-sn-glycero-3-phosphoglycerol tetradecanoyl + H2O ⇌ H+ + Glycerophosphoglycerol + Myristic acid in the cytosol. Lysophospholipase L2 (2-acylglycerophosphoglycerol, n-C14:0) (EC 3.1.1.5), encoded by UCF99806.1.
- 2-Acyl-sn-glycero-3-phosphoglycerol octadec-11-enoyl + H2O ⇌ H+ + Glycerophosphoglycerol + octadecenoate in the cytosol. Lysophospholipase L2 (2-acylglycerophosphoglycerol, n-C18:1) (EC 3.1.1.5), encoded by UCF99806.1.
- 1-Acyl-sn-glycero-3-phosphoglycerol tetradecanoyl + H2O ⇌ H+ + Glycerophosphoglycerol + Myristic acid in the cytosol. Lysophospholipase L1 (2-acylglycerophosphoglycerol, n-C14:0) (periplasm) (EC 3.1.1.5), encoded by UCF99806.1.
- 1-Acyl-sn-glycero-3-phosphoglycerol octadec-11-enoyl + H2O ⇌ H+ + Glycerophosphoglycerol + octadecenoate in the cytosol. Lysophospholipase L1 (2-acylglycerophosphoglycerol, n-C18:1) (periplasm) (EC 3.1.1.5), encoded by UCF99806.1.
- 2-Acyl-sn-glycero-3-phosphoglycerol hexadec-9-enoyl + H2O ⇌ H+ + Glycerophosphoglycerol + hexadecenoate in the cytosol. Lysophospholipase L2 (2-acylglycerophosphoglycerol, n-C16:1) (EC 3.1.1.5), encoded by UCF99806.1.
- ATP + CoA + hexadecenoate → Hexadecenoyl-CoA + PPi + AMP in the cytosol. fatty-acid--CoA ligase (hexadecenoate), peroxisomal, encoded by UCF96362.1 or UCF99258.1.
- ATP + CoA + octadecenoate → Octadecenoyl-CoA + PPi + AMP in the cytosol. fatty-acid--CoA ligase (octadecenoate), encoded by UCF96362.1 or UCF99258.1.
- → DNA replication in the cytosol. DNA replication, encoded by UCF97742.1 or UCF99965.1 or (UCF97636.1 and UCG00032.1 and UCF97210.1 and (UCF96019.1 or UCF99153.1) and UCF99309.1 and UCG00031.1 and (UCF99480.1 or UCF97145.1) and UCG00030.1 and UCF99308.1 and UCG00033.1 and UCF98971.1 and UCF97170.1 and UCF97935.1).
- gly-asp-L + H2O ⇌ Glycine + L-Aspartate in the cytosol. aminopeptidase (EC 3.4.13.18), encoded by UCF98598.1 or UCF98944.1.
- Gly-Phe + H2O ⇌ L-Phenylalanine + Glycine in the cytosol. Gly-Phe aminopeptidase (EC 3.4.11.2), encoded by UCF98598.1 or UCF98944.1.
- H2O + L-alanylglycine ⇌ L-Alanine + Glycine in the cytosol. aminopeptidase (EC 3.4.13.18), encoded by UCF98598.1 or UCF98944.1.
- Gly-Tyr + H2O ⇌ L-Tyrosine + Glycine in the cytosol. Gly-Try aminopeptidase (EC 3.4.11.2), encoded by UCF98598.1 or UCF98944.1.
- Gly-Gln + H2O ⇌ Glycine + L-Glutamine in the cytosol. aminopeptidase (EC 3.4.13.18), encoded by UCF98598.1 or UCF98944.1.
- Gly-Cys + H2O ⇌ Glycine + L-Cysteine in the cytosol. Gly-Cys aminopeptidase (EC 3.4.11.2), encoded by UCF98598.1 or UCF98944.1.
- gly-glu-L + H2O ⇌ L-Glutamate + Glycine in the cytosol. methionyl aminopeptidase, encoded by UCF98598.1 or UCF98944.1.
- 10-Formyltetrahydrofolate + ATP + L-Glutamate → 10-Formyl-THF-L-glutamate + ADP + Phosphate + H+ in the cytosol. 10-Formyltetrahydrofolate:L-glutamate ligase (ADP-forming) (EC 6.3.2.12, 6.3.2.17), encoded by UCF96768.1 and UCF96768.1.
- H2O + ala-L-glu-L ⇌ L-Glutamate + L-Alanine in the cytosol. methionyl aminopeptidase, encoded by UCF98598.1 or UCF98944.1.
- L-Glutamate + H+ + L-3-Cyanoalanine → gamma-Glutamyl-3-aminopropiononitrile + H2O + CO2 in the cytosol. gamma-glutamyltranspeptidase family protein (EC 2.3.2.2), encoded by UCG00087.1.
- H2O + ala-L-Thr-L ⇌ L-Threonine + L-Alanine in the cytosol. methionyl aminopeptidase, encoded by UCF98598.1 or UCF98944.1.
- Ala-Gln + H2O ⇌ L-Alanine + L-Glutamine in the cytosol. aminopeptidase (EC 3.4.13.18), encoded by UCF98598.1 or UCF98944.1.
- H2O + ala-L-asp-L ⇌ L-Alanine + L-Aspartate in the cytosol. aminopeptidase (EC 3.4.13.18), encoded by UCF98598.1 or UCF98944.1.
- Ala-His + H2O ⇌ L-Alanine + L-Histidine in the cytosol. aminopeptidase (EC 3.4.13.18), encoded by UCF98598.1 or UCF98944.1.
- met-L-ala-L + H2O + H+ ⇌ L-Alanine + L-Methionine in the cytosol. methionyl aminopeptidase, encoded by UCF98598.1 or UCF98944.1.
- ATP + L-Alanine + UDP-MurNAc → H2O + ADP + Phosphate + UDP-N-acetylmuramoyl-L-alanine in the cytosol. UDP-N-acetylmuramate-alanine ligase, no gene assigned.
- H2O + Gly-Met ⇌ Glycine + L-Methionine in the cytosol. aminopeptidase (EC 3.4.13.18), encoded by UCF98598.1 or UCF98944.1.
- Gly-Leu + H2O ⇌ Glycine + L-Leucine in the cytosol. Gly-Leu aminopeptidase (EC 3.4.11.2), encoded by UCF98598.1 or UCF98944.1.
- H2O + gly-asn-L ⇌ L-Asparagine + Glycine in the cytosol. methionyl aminopeptidase, encoded by UCF98598.1 or UCF98944.1.
- FADH2 + Ubiquinone-8 → FAD + Ubiquinol-8 + H+ in the cytosol. succinate dehyrdogenase, encoded by UCF98282.1 or UCF97998.1.
- CTP + 1,2-diisohexadecanoyl-sn-glycerol 3-phosphate → CDP-1,2-diisohexadecanoylglycerol + PPi + H+ in the cytosol. isohexadecanoyl-phosphatidate cytidylyltransferase (EC 2.7.7.41), encoded by UCF96222.1.
- LACT + H2O ⇌ D-Glucose + Galactose in the cytosol. Lactose galactohydrolase (EC 3.2.1.108, 3.2.1.23), encoded by UCF98502.1.
- D-Glucose ⇌ D-Fructose in the cytosol. D-glucose aldose-ketose-isomerase (EC 5.3.1.5), encoded by UCF97075.1.
- D-Fructose + ATP → ADP + H+ + D-fructose-6-phosphate in the cytosol. ATP:D-fructose 6-phosphotransferase (EC 2.7.1.1, 2.7.1.4), encoded by UCF97976.1 or UCF97599.1.
- D-mannose-6-phosphate ⇌ D-fructose-6-phosphate in the cytosol. D-mannose-6-phosphate aldose-ketose-isomerase (EC 5.3.1.8), encoded by UCG00165.1.
- D-glucose-6-phosphate ⇌ D-fructose-6-phosphate in the cytosol. D-glucose-6-phosphate aldose-ketose-isomerase (EC 5.3.1.9), encoded by UCF99105.1.
- Maltose + Maltohexaose ⇌ Maltoheptaose + D-Glucose in the cytosol. Amylomaltase (maltohexaose) (EC 2.4.1.25), encoded by UCF97304.1.
- S-Adenosyl-L-methionine + Tetrahydropteroyltri-L-glutamate → S-Adenosyl-homocysteine + 5-Methyltetrahydropteroyltri-L-glutamate + H+ in the cytosol. Methyltransferase (EC 2.1.1.-), encoded by UCF96273.1.
- 1,2-ditetradec-7-enoyl-sn-glycerol 3-phosphate + CTP → CDP-1,2-ditetradec-7-enoylglycerol + PPi + H+ in the cytosol. CDP-diacylglycerol synthetase (n-C14:1) (EC 2.7.7.41), encoded by UCF96222.1.
- 13-methyl-3-oxo-tetra-decanoyl-ACP + NADPH + H+ ⇌ 13-methyl-3-hydroxy-tetra-decanoyl-ACP + NADP in the cytosol. 13-methyl-3-oxo-tetra-decanoyl-ACP:NADP+ oxidoreductase (EC 1.1.1.0), encoded by UCF96460.1 or UCF96915.1 or UCF95932.1 or UCF96461.1 or UCF96372.1 or UCF97805.1 or UCF96080.1.
- Selenomethionine + H2O + ATP → Se-Adenosylselenomethionine + Phosphate + PPi + H+ in the cytosol. ATP:L-selenomethione S-adenosyltransferase (EC 2.5.1.6), encoded by UCF98695.1.
- 8-methyl-3-oxo-nonanoyl-ACP + NADPH + H+ ⇌ 8-methyl-3-hydroxy-nonanoyl-ACP + NADP in the cytosol. 8-methyl-3-oxo-nonanoyl-ACP:NADP+ oxidoreductase (EC 1.1.1.0), encoded by UCF96460.1 or UCF96915.1 or UCF95932.1 or UCF96461.1 or UCF96372.1 or UCF97805.1 or UCF96080.1.
- TTP + NAD → dTDP + NADP + H+ in the cytosol. NAD kinase (dTTP) (EC 2.7.1.23), encoded by UCF97616.1.
- Palmitoyllipoteichoic acid (n=24), linked, unsubstituted + 24 UDP-N-acetylglucosamine ⇌ Palmitoyllipoteichoic acid (n=24), linked, N-acetyl-D-glucosamine + 24 UDP in the cytosol. palmitoyl-lipoteichoic acid synthesis (n=24), linked, N-acetylglucosamine substituted (EC 2.7.8.-), encoded by UCF97166.1.
- gly-pro-L + H2O → L-Proline + Glycine in the cytosol. methionyl aminopeptidase, encoded by UCF98598.1 or UCF98944.1.
- fa4 + ATP + CoA → fa4coa + PPi + AMP in the cytosol. FACOAL150(anteiso) (EC 6.2.1.3), encoded by UCF96362.1 or UCF99258.1.
- 1,2-diisotetradecanoyl-sn-glycerol 3-phosphate + CTP → CDP-1,2-diisotetradecanoylglycerol + PPi + H+ in the cytosol. isotetradecanoyl-phosphatidate cytidylyltransferase (EC 2.7.7.41), encoded by UCF96222.1.
- N-Acetyl-D-glucosamine(anhydrous)N-Acetylmuramyl-tetrapeptide + H2O ⇌ N-Acetyl-D-glucosamine + 1,6-anhydrous-N-Acetylmuramyl-tetrapeptide in the cytosol. N-Acetyl-D-glucosamine(anhydrous)N-Acetylmuramyl-tetrapeptide beta -1,4-N-acetylglucosaminidase, encoded by UCF97570.1 or UCF99862.1.
- H2O + 1,6-anhydrous-N-Acetylmuramyl-tetrapeptide ⇌ L-alanine-D-glutamate-meso-2,6-diaminoheptanedioate-D-alanine + 1,6-anhydrous-N-Acetylmuramate in the cytosol. anhydrous-N-Acetylmuramyl-tetrapeptide amidase, encoded by UCF99068.1.
- H2O + N-Acetyl-D-glucosamine(anhydrous)N-Acetylmuramyl-tetrapeptide ⇌ L-alanine-D-glutamate-meso-2,6-diaminoheptanedioate-D-alanine + N-Acetyl-D-glucosamine(anhydrous)N-Acetylmuramic acid in the cytosol. N-Acetyl-D-glucosamine(anhydrous)N-Acetylmuramyl-tetrapeptide amidase, encoded by UCF99068.1.